# De Novo Triacylglycerol Biosynthesis TG(i-22:0/16:0/12:0) (SMP0041725, PW042629)

Organism: Homo sapiens
Category: Metabolic

## Reactions
1. NADH + Dihydroxyacetone phosphate + Hydrogen Ion => NAD + Glycerol 3-phosphate; catalyst: Glycerol-3-phosphate dehydrogenase [NAD(+)], cytoplasmic (GPD1)
2. Isodocosanoyl-CoA + Glycerol 3-phosphate => Coenzyme A + LPA(i-22:0/0:0); catalyst: Glycerol-3-phosphate acyltransferase 1, mitochondrial (GPAM)
3. LPA(i-22:0/0:0) + Palmityl-CoA => Coenzyme A + PA(i-22:0/16:0); catalyst: 1-acyl-sn-glycerol-3-phosphate acyltransferase alpha (AGPAT1)
4. Water + PA(i-22:0/16:0) => DG(i-22:0/16:0/0:0) + Phosphate; catalyst: Phosphatidate phosphatase LPIN1 (LPIN1)
5. DG(i-22:0/16:0/0:0) + Lauroyl-CoA => Coenzyme A + TG(i-22:0/16:0/12:0); catalyst: Diacylglycerol O-acyltransferase 1 (DGAT1)

## Linked pathways
Glycolysis via Dihydroxyacetone phosphate

## Proteins
Glycerol-3-phosphate acyltransferase 1, mitochondrial (GPAM, Q9HCL2); Glycerol-3-phosphate dehydrogenase [NAD(+)], cytoplasmic (GPD1, P21695); 1-acyl-sn-glycerol-3-phosphate acyltransferase alpha (AGPAT1, Q99943); Diacylglycerol O-acyltransferase 1 (DGAT1, O75907); Phosphatidate phosphatase LPIN1 (LPIN1, Q14693)

## Metabolites
Coenzyme A; DG(i-22:0/16:0/0:0); Dihydroxyacetone phosphate; Glycerol 3-phosphate; Hydrogen Ion; Isodocosanoyl-CoA; LPA(i-22:0/0:0); Lauroyl-CoA; NAD; NADH; PA(i-22:0/16:0); Palmityl-CoA; Phosphate; TG(i-22:0/16:0/12:0); Water

## Summary
A triglyceride (TG, triacylglycerol, TAG, or triacylglyceride) is an ester derived from glycerol and three fatty acids. Triglycerides are the main constituents of body fat in humans and other animals, as well as vegetable fat. They are also present in the blood to enable the bidirectional transference of adipose fat and blood glucose from the liver, and are a major component of human skin oils. (Wikipedia) De novo biosynthesis of triglycerides is also known as the phosphatidic acid pathway, and it is mainly associated with the liver and adipose tissue. All membrane-localized enzymes are coloured dark green in the image. First, dihydroxyacetone phosphate (or glycerone phosphate) from glycolysis is used by the cytosolic enzyme glycerol-3-phosphate dehydrogenase [NAD(+)] to synthesize sn-glycerol 3-phosphate. Second, the mitochondrial outer membrane enzyme glycerol-3-phosphate acyltransferase esterifies an acyl-group to the sn-1 position of sn-glycerol 3-phosphate to form 1-acyl-sn-glycerol 3-phosphate (lysophosphatidic acid or LPA). The next three steps are localized to the endoplasmic reticulum membrane. The enzyme 1-acyl-sn-glycerol-3-phosphate acyltransferase converts LPA into phosphatidic acid (1,2-diacyl-sn-glycerol 3-phosphate) by esterifying an acyl-group to the sn-2 position of the glycerol backbone. Next, magnesium-dependent phosphatidate phosphatase catalyzes the conversion of phosphatidic acid into diacylglycerol. Last, the enzyme diacylglycerol O-acyltransferase synthesizes triacylglycerol from diacylglycerol and a fatty acyl-CoA.

## References
PMID 18238778, PMID 21873652, PMID 16214399, PMID 8944226, PMID 24549054, PMID 7772607, PMID 14702039, PMID 17974005